AGORA2 Streptococcus agalactiae GD201008 001: Vitamin A metabolism
Organism: Streptococcus agalactiae GD201008 001
4 reactions and 6 genes.

reaction | equation | compartment | EC | gene rule | PMID
RDH1: Retinol Dehydrogenase (All-Trans) | NAD+ + All-trans-Retinol ⇌ H+ + NADH + All-trans-Retinal | cytosol | 1.1.1.1, 1.1.1.105 | A964_RS00430 or A964_RS00425 or QOR44_RS07990 | -
RETI1: Retinol Isomerase (11-Cis) | All-trans-Retinol ⇌ 11-cis-retinol | cytosol | 5.2.1.7 | tpiA | -
HMR_6671: Long-Chain-Alcohol O-Fatty-Acyltransferase | Palmitoyl-CoA (n-C16:0CoA) + 11-cis-retinol ⇌ 11-Cis-Retinyl-Palmitate + CoA | cytosol | 2.3.1.75, 2.3.1.76, 2.3.1.135 | WP_032455489.1 or A964_RS05560 | -
RTNLAT: Acyl-CoA:retinol O-acyltransferase | Acyl coenzyme A + All-trans-Retinol ⇌ Retinyl Ester + CoA + H+ | cytosol | - | WP_032455489.1 or A964_RS05560 | -